Cardiolipin Biosynthesis CL(18:1(11Z)/22:6(4Z,7Z,10Z,13Z,16Z,19Z)/22:6(4Z,7Z,10Z,13Z,16Z,19Z)/18:1(11Z)) (SMP0028884, PW029761)

Organism: Homo sapiens
Category: Metabolic

Description
Cardiolipin (CL) is an important component of the inner mitochondrial membrane where it constitutes about 20% of the total lipid composition. It is essential for the optimal function of numerous enzymes that are involved in mitochondrial energy metabolism. (Wikipedia) Cardiolipin biosynthesis occurs mainly in the mitochondria, but there also exists an alternative synthesis route for CDP-diacylglycerol that takes place in the endoplasmic reticulum. This second route may supplement this pathway. All membrane-localized enzymes are coloured dark green in the image. First, dihydroxyacetone phosphate (or glycerone phosphate) from glycolysis is used by the cytosolic enzyme glycerol-3-phosphate dehydrogenase [NAD(+)] to synthesize sn-glycerol 3-phosphate. Second, the mitochondrial outer membrane enzyme glycerol-3-phosphate acyltransferase esterifies an acyl-group to the sn-1 position of sn-glycerol 3-phosphate to form 1-acyl-sn-glycerol 3-phosphate (lysophosphatidic acid or LPA). Third, the enzyme 1-acyl-sn-glycerol-3-phosphate acyltransferase converts LPA into phosphatidic acid (PA or 1,2-diacyl-sn-glycerol 3-phosphate) by esterifying an acyl-group to the sn-2 position of the glycerol backbone. PA is then transferred to the inner mitochondrial membrane to continue cardiolipin synthesis. Fourth, magnesium-dependent phosphatidate cytidylyltransferase catalyzes the conversion of PA into CDP-diacylglycerol. Fifth, CDP-diacylglycerol--glycerol-3-phosphate 3-phosphatidyltransferase synthesizes phosphatidylglycerophosphate (PGP). Sixth, phosphatidylglycerophosphatase and protein-tyrosine phosphatase dephosphorylates PGP to form phosphatidylglycerol (PG). Last, cardiolipin synthase catalyzes the synthesis of cardiolipin by transferring a phosphatidyl group from a second CDP-diacylglycerol to PG. It requires a divalent metal cation cofactor.

Reactions and transport
1. NADH + Dihydroxyacetone phosphate + Hydrogen Ion => NAD + Glycerol 3-phosphate; catalyst: Glycerol-3-phosphate dehydrogenase [NAD(+)], cytoplasmic (GPD1)
2. Glycerol 3-phosphate + cis-Vaccenoyl-CoA => Coenzyme A + LPA(18:1(11Z)/0:0); catalyst: Glycerol-3-phosphate acyltransferase 1, mitochondrial (GPAM)
3. Docosahexaenoyl-CoA + LPA(18:1(11Z)/0:0) => Coenzyme A + PA(18:1(11Z)/22:6(4Z,7Z,10Z,13Z,16Z,19Z)); catalyst: 1-acyl-sn-glycerol-3-phosphate acyltransferase epsilon (AGPAT5)
4. Cytidine triphosphate + PA(18:1(11Z)/22:6(4Z,7Z,10Z,13Z,16Z,19Z)) => CDP-DG(18:1(11Z)/22:6(4Z,7Z,10Z,13Z,16Z,19Z)) + Pyrophosphate; catalyst: Phosphatidate cytidylyltransferase 2 (CDS2); EC 2.7.7.41
5. CDP-DG(18:1(11Z)/22:6(4Z,7Z,10Z,13Z,16Z,19Z)) + Glycerol 3-phosphate => Cytidine monophosphate + PGP(18:1(11Z)/22:6(4Z,7Z,10Z,13Z,16Z,19Z)); catalyst: CDP-diacylglycerol--glycerol-3-phosphate 3-phosphatidyltransferase, mitochondrial (PGS1); EC 2.7.8.5
6. Water + PGP(18:1(11Z)/22:6(4Z,7Z,10Z,13Z,16Z,19Z)) => Phosphate + PG(18:1(11Z)/22:6(4Z,7Z,10Z,13Z,16Z,19Z)); catalyst: Phosphatidylglycerophosphatase and protein-tyrosine phosphatase 1 (PTPMT1)
7. CDP-DG(22:6(4Z,7Z,10Z,13Z,16Z,19Z)/18:1(11Z)) + PG(18:1(11Z)/22:6(4Z,7Z,10Z,13Z,16Z,19Z)) => Cytidine monophosphate + CL(18:1(11Z)/22:6(4Z,7Z,10Z,13Z,16Z,19Z)/22:6(4Z,7Z,10Z,13Z,16Z,19Z)/18:1(11Z)); catalyst: Cardiolipin synthase (CRLS1)

Linked pathways
Glycolysis via Dihydroxyacetone phosphate

Proteins
Phosphatidate cytidylyltransferase 2 (CDS2, O95674); Cardiolipin synthase (CRLS1, Q9UJA2); CDP-diacylglycerol--glycerol-3-phosphate 3-phosphatidyltransferase, mitochondrial (PGS1, Q32NB8); Glycerol-3-phosphate acyltransferase 1, mitochondrial (GPAM, Q9HCL2); Glycerol-3-phosphate dehydrogenase [NAD(+)], cytoplasmic (GPD1, P21695); Phosphatidylglycerophosphatase and protein-tyrosine phosphatase 1 (PTPMT1, Q8WUK0); 1-acyl-sn-glycerol-3-phosphate acyltransferase epsilon (AGPAT5, Q9NUQ2)

Metabolites
CDP-DG(18:1(11Z)/22:6(4Z,7Z,10Z,13Z,16Z,19Z)); CDP-DG(22:6(4Z,7Z,10Z,13Z,16Z,19Z)/18:1(11Z)); CL(18:1(11Z)/22:6(4Z,7Z,10Z,13Z,16Z,19Z)/22:6(4Z,7Z,10Z,13Z,16Z,19Z)/18:1(11Z)); Coenzyme A; Cytidine monophosphate; Cytidine triphosphate; Dihydroxyacetone phosphate; Docosahexaenoyl-CoA; Glycerol 3-phosphate; Hydrogen Ion; LPA(18:1(11Z)/0:0); NAD; NADH; PA(18:1(11Z)/22:6(4Z,7Z,10Z,13Z,16Z,19Z)); PG(18:1(11Z)/22:6(4Z,7Z,10Z,13Z,16Z,19Z)); PGP(18:1(11Z)/22:6(4Z,7Z,10Z,13Z,16Z,19Z)); Phosphate; Pyrophosphate; Water; cis-Vaccenoyl-CoA

References
PMID 16678169, PMID 21173190, PMID 22409430, PMID 18238778, PMID 16460752, PMID 24549054, PMID 7772607, PMID 14702039, PMID 17974005